A KEGG organism pathway
Organism: Methylomonas sp. DH-1 (Prokaryotes > Bacteria > other Gammaproteobacteria > Methylomonas)
Projected from a reference pathway through KEGG orthologs, so not all of it need apply to this organism.

Reaction sequence 1
1. D-Glucose 1-phosphate => dTDP-glucose. dTTP + D-Glucose 1-phosphate <=> Diphosphate + dTDP-glucose (R02328, EC 2.7.7.24). Catalysed by glucose-1-phosphate thymidylyltransferase: AYM39_15270.
2. dTDP-glucose => dTDP-4-oxo-6-deoxy-D-glucose. dTDP-glucose <=> dTDP-4-oxo-6-deoxy-D-glucose + H2O (R06513, EC 4.2.1.46). Catalysed by dTDP-glucose 4,6-dehydratase: AYM39_15280.
3. dTDP-4-oxo-6-deoxy-D-glucose <=> dTDP-4-dehydro-beta-L-rhamnose (R06514, EC 5.1.3.13). Catalysed by dTDP-4-dehydrorhamnose 3,5-epimerase: AYM39_15175, AYM39_15255.
4. dTDP-4-dehydro-beta-L-rhamnose => dTDP-L-rhamnose. dTDP-L-rhamnose + NADP+ <=> dTDP-4-dehydro-beta-L-rhamnose + NADPH + H+ (R02777, EC 1.1.1.133). Catalysed by dTDP-4-dehydrorhamnose reductase: AYM39_15275.

Reaction sequence 2
1. D-Fructose 6-phosphate => D-Mannose 6-phosphate. D-Mannose 6-phosphate <=> D-Fructose 6-phosphate (R00772, EC 5.3.1.8). Catalysed by mannose-1-phosphate guanylyltransferase / mannose-6-phosphate isomerase: cpsB (AYM39_10730).
2. D-Mannose 6-phosphate <=> D-Mannose 1-phosphate (R01818, EC 5.4.2.8). Catalysed by phosphomannomutase: AYM39_04655.
3. D-Mannose 1-phosphate <=> GDP-mannose. GTP + D-Mannose 1-phosphate <=> Diphosphate + GDP-mannose (R00885, EC 2.7.7.13). Catalysed by mannose-1-phosphate guanylyltransferase / mannose-6-phosphate isomerase: cpsB.
4. GDP-mannose => GDP-4-dehydro-6-deoxy-D-mannose. GDP-mannose <=> GDP-4-dehydro-6-deoxy-D-mannose + H2O (R00888, EC 4.2.1.47). Catalysed by GDPmannose 4,6-dehydratase: AYM39_06800.
5. GDP-4-dehydro-6-deoxy-D-mannose => GDP-4-amino-4,6-dideoxy-alpha-D-mannose. GDP-4-amino-4,6-dideoxy-alpha-D-mannose + 2-Oxoglutarate <=> GDP-4-dehydro-6-deoxy-D-mannose + L-Glutamate (R10460, EC 2.6.1.102). Catalysed by perosamine synthetase: AYM39_17520.

Reaction sequence 3 (genes listed for only part of it)
1. D-Glucose 1-phosphate <=> CDP-glucose. CTP + D-Glucose 1-phosphate <=> Diphosphate + CDP-glucose (R00956, EC 2.7.7.33). Catalysed by glucose-1-phosphate cytidylyltransferase: AYM39_15185.
2. CDP-glucose => CDP-4-dehydro-6-deoxy-D-glucose. CDP-glucose <=> CDP-4-dehydro-6-deoxy-D-glucose + H2O (R02426, EC 4.2.1.45). Catalysed by CDP-glucose 4,6-dehydratase: AYM39_15180.
3. CDP-4-dehydro-6-deoxy-D-glucose => CDP-4-dehydro-3,6-dideoxy-D-glucose. Reaction R03391 or R03392. No gene is listed for this step.
4. CDP-4-dehydro-3,6-dideoxy-D-glucose => CDP-abequose. Reaction R08711. No gene is listed for this step.

Reaction sequence 4 (genes listed for only part of it)
1. UDP-N-acetyl-alpha-D-glucosamine => UDP-N-acetyl-2-amino-2-deoxy-D-glucuronate. UDP-N-acetyl-alpha-D-glucosamine + 2 NAD+ + H2O <=> UDP-N-acetyl-2-amino-2-deoxy-D-glucuronate + 2 NADH + 2 H+ (R00421, EC 1.1.1.136). Catalysed by UDP-N-acetyl-D-glucosamine/UDP-N-acetyl-D-galactosamine dehydrogenase: AYM39_12985.
2. UDP-N-acetyl-2-amino-2-deoxy-D-glucuronate <=> UDP-N-acetyl-D-galactosaminuronic acid. Reaction R08706. No gene is listed for this step.
3. From the substrate of step 1: UDP-N-acetyl-alpha-D-glucosamine => UDP-N-acetyl-D-galactosamine. Reaction R00418. No gene is listed for this step.
4. UDP-N-acetyl-D-galactosamine => UDP-N-acetyl-D-galactosaminuronic acid. UDP-N-acetyl-D-galactosamine + 2 NAD+ + H2O <=> UDP-N-acetyl-D-galactosaminuronic acid + 2 NADH + 2 H+ (R06894, EC 1.1.1.-). Catalysed by UDP-N-acetyl-D-glucosamine/UDP-N-acetyl-D-galactosamine dehydrogenase: AYM39_12985.

Further reactions
  UDP-N-acetyl-alpha-D-glucosamine => UDP-2-acetamido-2,6-dideoxy-beta-L-arabino-hexos-4-ulose. UDP-N-acetyl-alpha-D-glucosamine <=> UDP-2-acetamido-2,6-dideoxy-beta-L-arabino-hexos-4-ulose + H2O (R09697, EC 4.2.1.115). Catalysed by UDP-N-acetylglucosamine 4,6-dehydratase: AYM39_15250.
  UDP-glucose => UDP-glucuronate. UDP-glucose + H2O + 2 NAD+ <=> UDP-glucuronate + 2 NADH + 2 H+ (R00286, EC 1.1.1.22). Catalysed by UDPglucose 6-dehydrogenase: AYM39_20050.
  GDP-4-dehydro-6-deoxy-D-mannose => GDP-L-fucose. GDP-L-fucose + NADP+ <=> GDP-4-dehydro-6-deoxy-D-mannose + NADPH + H+ (R05692, EC 1.1.1.271). Catalysed by GDP-L-fucose synthase: AYM39_06805.
  UDP-N-acetyl-alpha-D-glucosamine <=> UDP-N-acetyl-D-mannosamine (R00420, EC 5.1.3.14). Catalysed by UDP-N-acetylglucosamine 2-epimerase (non-hydrolysing): AYM39_14775, AYM39_15150.
  D-Glucose 1-phosphate <=> UDP-glucose. UTP + D-Glucose 1-phosphate <=> Diphosphate + UDP-glucose (R00289, EC 2.7.7.9). Catalysed by UTP--glucose-1-phosphate uridylyltransferase: AYM39_10515.
  N-Acetyl-alpha-D-glucosamine 1-phosphate => UDP-N-acetyl-alpha-D-glucosamine. UTP + N-Acetyl-alpha-D-glucosamine 1-phosphate <=> Diphosphate + UDP-N-acetyl-alpha-D-glucosamine (R00416, EC 2.7.7.23). Catalysed by bifunctional UDP-N-acetylglucosamine pyrophosphorylase / glucosamine-1-phosphate N-acetyltransferase: glmU (AYM39_00510).

Other genes on the map
  AYM39_12915: UDP-glucose 4-epimerase [K01784; EC 5.1.3.2]
  AYM39_12980: capsular biosynthesis protein CpsI [K08679; EC 5.1.3.6]

Compounds on the reference map, across all species
UDP-glucose; UDP-N-acetyl-alpha-D-glucosamine; UDP-alpha-D-galactose; D-Fructose 6-phosphate; GDP-mannose; D-Glucose 1-phosphate; CMP-N-acetylneuraminate; UDP-glucuronate; UDP-N-acetyl-D-galactosamine; N-Acetylneuraminate; D-Mannose 6-phosphate; GDP-L-fucose; CDP-glucose; UDP-D-galacturonate; D-Mannose 1-phosphate; N-Acetyl-D-mannosamine; dTDP-4-dehydro-beta-L-rhamnose; dTDP-glucose; UDP-N-acetyl-D-mannosamine; CDP-4-dehydro-6-deoxy-D-glucose; GDP-4-dehydro-6-deoxy-D-mannose; CDP-abequose; UDP-L-iduronate; GDP-6-deoxy-D-talose; GDP-6-deoxy-D-mannose; dTDP-6-deoxy-beta-L-talose; dTDP-L-rhamnose; CDP-3,6-dideoxy-D-glucose; CDP-3,6-dideoxy-D-mannose; UDP-alpha-D-galactofuranose; dTDP-4-amino-4,6-dideoxy-D-glucose; CDP-4-dehydro-3,6-dideoxy-D-glucose; dTDP-4-amino-4,6-dideoxy-D-galactose; N-Acetyl-alpha-D-glucosamine 1-phosphate; UDP-N-acetyl-2-amino-2-deoxy-D-glucuronate; UDP-2-acetamido-4-dehydro-2,6-dideoxyglucose; UDP-2-acetamido-4-amino-2,4,6-trideoxy-alpha-D-glucose; dTDP-4-acetamido-4,6-dideoxy-D-glucose; UDP-N-acetyl-D-mannosaminouronate; dTDP-D-fucose; dTDP-4-oxo-6-deoxy-D-glucose; dTDP-3-oxo-6-deoxy-D-glucose; dTDP-3-amino-3,6-dideoxy-D-glucose; UDP-N-acetyl-D-galactosaminuronic acid; CDP-4-dehydro-3,6-dideoxy-D-glucose epimer; CDP-ascarylose; UDP-2,3-diacetamido-2,3-dideoxy-alpha-D-glucuronate; UDP-2,3-diacetamido-2,3-dideoxy-alpha-D-mannuronate; UDP-2-acetamido-2,6-dideoxy-beta-L-arabino-hexos-4-ulose; dTDP-3-amino-3,6-dideoxy-alpha-D-galactopyranose; dTDP-3-dehydro-6-deoxy-alpha-D-galactopyranose; UDP-4-amino-4,6-dideoxy-N-acetyl-beta-L-altrosamine; UDP-2,4-bis(acetamido)-2,4,6-trideoxy-beta-L-altropyranose; 2,4-Bis(acetamido)-2,4,6-trideoxy-beta-L-altropyranose; Pseudaminic acid; CMP-pseudaminic acid; dTDP-3-acetamido-3,6-dideoxy-alpha-D-galactopyranose; UDP-2-acetamido-3-amino-2,3-dideoxy-alpha-D-glucuronate; UDP-2-acetamido-2-deoxy-alpha-D-ribo-hex-3-uluronate; dTDP-4-acetamido-4,6-dideoxy-alpha-D-galactose; GDP-4-dehydro-3,6-dideoxy-alpha-D-mannose; GDP-beta-L-colitose; GDP-4-amino-4,6-dideoxy-alpha-D-mannose; GDP-4-acetamido-4,6-dideoxy-alpha-D-mannose; dTDP-alpha-D-fucofuranose; UDP-2-acetamido-2,6-dideoxy-beta-L-talose; UDP-2-acetamido-2,6-dideoxy-beta-L-lyxo-4-hexulose; UDP-N-acetyl-beta-L-fucosamine; UDP-2-acetamido-2-deoxy-alpha-D-galacturonamide; UDP-2,3-dideoxy-2-acetamido-3-acetamidino-alpha-D-mannuronic acid; UDP-2-acetamido-4-(D-alanylamino)-2,4,6-trideoxy-alpha-D-glucopyranose; UDP-2-acetamido-4-(D-alanylamino)-2,4,6-trideoxy-alpha-D-mannopyranose; 2-Acetamido-4-(D-alanylamino)-2,4,6-trideoxy-D-mannopyranose; 5-N-Acetyl-7-N-(D-alanyl)-legionaminic acid; CMP-5-N-acetyl-7-N-(D-alanyl)-legionaminic acid; UDP-2,4-diacetamido-2,4,6-trideoxy-beta-L-idose; UDP-2,4-diacetamido-2,4,6-trideoxy-beta-L-gulose; 2,4-Diacetamido-2,4,6-trideoxy-beta-L-gulose; 5,7-Diacetamido-3,5,7,9-tetradeoxy-L-glycero-D-galacto-non-2-ulosonic acid; CMP-5,7-diacetamido-3,5,7,9-tetradeoxy-L-glycero-D-galacto-non-2-ulosonic acid; dTDP-3-acetamido-3,6-dideoxy-alpha-D-glucose; UDP-2-acetamido-2,6-dideoxy-beta-L-mannose; UDP-2-acetamido-2,6-dideoxy-beta-L-glucose; UDP-2-acetamido-2,6-dideoxy-alpha-D-galactose; UDP-2-acetamido-2,6-dideoxy-alpha-D-glucose; UDP-2,6-dideoxy-2-acetamidino-beta-L-galactose; UDP-4-amino-4,6-dideoxy-N-acetyl-beta-L-idosamine; GDP-N-formyl-alpha-D-perosamine; UDP-2-acetamido-4-amino-2,4,6-trideoxy-D-galactose; UDP-2-acetamido-2-deoxy-L-altruronic acid

Name of this pathway: O-Antigen nucleotide sugar biosynthesis - Methylomonas sp. DH-1
KEGG pathway mdh00541
Class: Metabolism > Glycan biosynthesis and metabolism

The O-antigen is a repetitive glycan polymer with a repeat unit of two to six sugar residues, and comprises the outermost and immunogenic domain of the lipopolysaccharide (map00540). Most of the sugar residues are derived from nucleotide sugars and the genes for their biosynthesis seem to be well conserved among Gram-negative bacterial species. They include UDP-sugars synthesized from Glc-1P via UDP-Glc or from GlcNAc-1P via UDP-GlcNAc, GDP-sugars synthesized from Fru-6P via GDP-Man, and dTDP-sugars and CDP-sugars synthesized from Glc-1P via dTDP-Glc and CDP-Glc, respectively. CMP-sugars are also synthesized from UDP-GlcNAc. The O-antigen nucleotide sugar biosynthesis genes often form gene clusters with glycosyltransferase genes and other processing genes such as for translocation and polymerization.

Modules complete in this genome
  dTDP-L-Rha biosynthesis, Glc-1P => dTDP-L-Rha (M00793)
  GDP-L-Fuc biosynthesis, GDP-Man => GDP-L-Fuc (M01016)
  GDP-D-Rha4N biosynthesis, Fru-6P => GDP-D-Rha4N (M01006)

Related pathways
  Amino sugar and nucleotide sugar metabolism
